Amino sugar and nucleotide sugar metabolism in Francisella tularensis subsp. tularensis (strain NE061598)
Subsystem of Path2Models BMID000000142443, a genome-scale metabolic model of Francisella tularensis subsp. tularensis (strain NE061598). It holds 30 reactions and 26 genes.
The model assigns no subsystems; reactions are grouped by the KEGG pathway of their KEGG reaction, so a group may be only a fragment of its pathway. Arrows are two-way because the pipeline did not curate directions.

1. UDP-glucose 4-epimerase, EC 5.1.3.2
   UDP-D-glucose(2-) <=> UDP-alpha-D-galactose  (intracellular)
   Genes: NE061598_04545 or NE061598_08165

2. UDP-glucose:alpha-D-galactose-1-phosphate uridylyltransferase, EC 2.7.7.12
   alpha-D-galactose 1-phosphate(2-) + UDP-D-glucose(2-) <=> alpha-D-glucose 1-phosphate(2-) + UDP-alpha-D-galactose  (intracellular)
   Genes: NE061598_08240

3. alpha-D-Glucose 1-phosphate 1,6-phosphomutase, EC 5.4.2.10, 5.4.2.2, 5.4.2.5, 5.4.2.6, 5.4.2.8
   alpha-D-glucose 6-phosphate(2-) <=> alpha-D-glucose 1-phosphate(2-)  (intracellular)
   Genes: NE061598_02305

4. UTP:alpha-D-glucose-1-phosphate uridylyltransferase, EC 2.7.7.9
   H(+) + diphosphate(3-) + UDP-D-glucose(2-) <=> H(+) + UTP (3-) + alpha-D-glucose 1-phosphate(2-)  (intracellular)
   Genes: NE061598_04345

5. ATP:alpha-D-glucose-1-phosphate adenylyltransferase, EC 2.7.7.27
   H(+) + ATP + alpha-D-glucose 1-phosphate(2-) <=> diphosphate(3-) + ADP-D-glucose  (intracellular)
   Genes: NE061598_02310

6. GTP:alpha-D-mannose-1-phosphate guanylyltransferase, EC 2.7.7.13
   H(+) + GTP + alpha-D-mannose 1-phosphate(2-) <=> diphosphate(3-) + GDP-alpha-D-mannose  (intracellular)
   Genes: NE061598_08080

7. GDP:D-mannose-1-phosphate guanylyltransferase, EC 2.7.7.22
   H(+) + GDP-alpha-D-mannose + phosphate <=> H(+) + GDP(2-) + alpha-D-mannose 1-phosphate(2-)  (intracellular)
   Genes: NE061598_08080

8. D-mannose 6-phosphate 1,6-phosphomutase, EC 5.4.2.8
   alpha-D-mannose 1-phosphate(2-) <=> D-mannopyranose 6-phosphate(2-)  (intracellular)
   Genes: NE061598_08075

9. UTP:N-acetyl-alpha-D-glucosamine-1-phosphate uridylyltransferase, EC 2.7.7.23
   H(+) + diphosphate(3-) + UDP-N-acetyl-alpha-D-glucosamine(2-) <=> H(+) + UTP (3-) + N-acetyl-alpha-D-glucosamine 1-phosphate(2-)  (intracellular)
   Genes: NE061598_02165

10. Acetyl-CoA:D-glucosamine-1-phosphate N-acetyltransferase, EC 2.3.1.157
   H(+) + CoA + N-acetyl-alpha-D-glucosamine 1-phosphate(2-) <=> acetyl-CoA(4-) + alpha-D-glucosamine 1-phosphate(1-)  (intracellular)
   Genes: NE061598_02165

11. acetyl-CoA:D-glucosamine-6-phosphate N-acetyltransferase, EC 2.3.1.4
   H(+) + CoA + N-acetyl-D-glucosamine 6-phosphate <=> acetyl-CoA(4-) + 2-ammonio-2-deoxy-D-glucopyranose 6-phosphate(1-)  (intracellular)
   Genes: NE061598_06755

12. L-glutamine:D-fructose-6-phosphate isomerase (deaminating), EC 2.6.1.16
   L-glutamine zwitterion + beta-D-fructofuranose 6-phosphate(2-) <=> 2-ammonio-2-deoxy-D-glucopyranose 6-phosphate(1-) + L-glutamate  (intracellular)
   Genes: NE061598_02170 or NE061598_03415

13. N-Acetyl-D-glucosamine-6-phosphate amidohydrolase, EC 3.5.1.25
   H2O + N-acetyl-D-glucosamine 6-phosphate <=> acetate + 2-ammonio-2-deoxy-D-glucopyranose 6-phosphate(1-)  (intracellular)
   Genes: NE061598_06755

14. D-Glucosamine 1-phosphate 1,6-phosphomutase, EC 5.4.2.10, 5.4.2.2
   alpha-D-glucosamine 1-phosphate(1-) <=> 2-ammonio-2-deoxy-D-glucopyranose 6-phosphate(1-)  (intracellular)
   Genes: NE061598_00430

15. D-glucosamine-6-phosphate aminohydrolase (ketol isomerizing), EC 3.5.99.6
   H2O + 2-ammonio-2-deoxy-D-glucopyranose 6-phosphate(1-) <=> NH4(+) + beta-D-fructofuranose 6-phosphate(2-)  (intracellular)
   Genes: NE061598_02170 or NE061598_03415

16. alpha-D-Glucose 6-phosphate ketol-isomerase, EC 5.3.1.9
   beta-D-fructofuranose 6-phosphate(2-) <=> alpha-D-glucose 6-phosphate(2-)  (intracellular)
   Genes: NE061598_09740

17. ATP:alpha-D-glucose 6-phosphotransferase, EC 2.7.1.1, 2.7.1.2
   H(+) + alpha-D-glucose 6-phosphate(2-) + ADP <=> ATP + alpha-D-glucose  (intracellular)
   Genes: NE061598_05340 or NE061598_09635

18. Polyphosphate:D-glucose 6-phosphotransferase, EC 2.7.1.63
   an oligophosphate + alpha-D-glucose <=> an oligophosphate + alpha-D-glucose 6-phosphate(2-)  (intracellular)
   Genes: NE061598_05340 or NE061598_09635

19. ATP:D-fructose 6-phosphotransferase, EC 2.7.1.1, 2.7.1.4
   H(+) + ADP + beta-D-fructofuranose 6-phosphate(2-) <=> beta-D-fructofuranose + ATP  (intracellular)
   Genes: NE061598_09820

20. UTP:alpha-D-galactose-1-phosphate uridylyltransferase, EC 2.7.7.10
   H(+) + diphosphate(3-) + UDP-alpha-D-galactose <=> H(+) + UTP (3-) + alpha-D-galactose 1-phosphate(2-)  (intracellular)
   Genes: NE061598_08240

21. ATP:D-galactose 1-phosphotransferase, EC 2.7.1.6
   H(+) + alpha-D-galactose 1-phosphate(2-) + ADP <=> ATP + D-galactopyranose  (intracellular)
   Genes: NE061598_08245

22. UDP-N-acetyl-D-glucosamine 4-epimerase, EC 5.1.3.2, 5.1.3.7
   UDP-N-acetyl-alpha-D-glucosamine(2-) <=> UDP-N-acetyl-alpha-D-galactosamine  (intracellular)
   Genes: NE061598_08150

23. R06894, EC 1.1.1.-
   H2O + 2 NAD(+) + UDP-N-acetyl-alpha-D-galactosamine <=> 2 H(+) + H(+) + 2 NADH(2-) + UDP-N-2-acetamido-2-deoxy-alpha-D-glucuronate  (intracellular)
   Genes: NE061598_08155

24. UDP-N-acetylmuramate:NADP+ oxidoreductase, EC 1.1.1.158
   H(+) + NADH(2-) + UDP-N-acetyl-3-O-(1-carboxylatovinyl)-alpha-D-glucosamine <=> UDP-N-acetyl-alpha-D-muramate + NAD(+)  (intracellular)
   Genes: NE061598_09680

25. UDP-N-acetylmuramate:NADP+ oxidoreductase, EC 1.1.1.158
   H(+) + UDP-N-acetyl-3-O-(1-carboxylatovinyl)-alpha-D-glucosamine + NADPH <=> NADP(+) + UDP-N-acetyl-alpha-D-muramate  (intracellular)
   Genes: NE061598_09680

26. Phosphoenolpyruvate:UDP-N-acetyl-D-glucosamine 1-carboxyvinyl-transferase, EC 2.5.1.7
   UDP-N-acetyl-alpha-D-glucosamine(2-) + phosphoenolpyruvate <=> UDP-N-acetyl-3-O-(1-carboxylatovinyl)-alpha-D-glucosamine + phosphate  (intracellular)
   Genes: NE061598_09685

27. N-acetylmuramate 6-phosphate hydro-lyase (N-acetyl-D-glucosamine 6-phosphate forming), EC 4.2.1.126
   (R)-lactate + N-acetyl-D-glucosamine 6-phosphate <=> N-acetyl-beta-muramate 6-phosphate + H2O  (intracellular)
   Genes: NE061598_08360

28. chitobiose N-acetylglucosaminohydrolase, EC 3.2.1.52
   N,N'-diacetylchitobiose + H2O <=> 2 N-acetyl-D-glucosamine  (intracellular)
   Genes: NE061598_05315 or NE061598_08780

29. D-Mannitol:NAD+ 2-oxidoreductase, EC 3.2.1.14
   H2O + chitin <=> N-acetyl-D-glucosamine + chitin  (intracellular)
   Genes: NE061598_10295

30. [1,4-(N-Acetyl-beta-D-glucosaminyl)]n glycanohydrolase, EC 3.2.1.14
   H2O + chitin <=> N-acetyl-D-glucosaminide + chitin  (intracellular)
   Genes: NE061598_10295